Selenocompound metabolism in Ruthia magnifica subsp. Calyptogena magnifica
Subsystem of Path2Models BMID000000142044, a genome-scale metabolic model of Ruthia magnifica subsp. Calyptogena magnifica. It holds 5 reactions and 4 genes.
The model assigns no subsystems; reactions are grouped by the KEGG pathway of their KEGG reaction, so a group may be only a fragment of its pathway. Arrows are two-way because the pipeline did not curate directions.

reaction | equation | compartment | EC | gene rule | PMID
MNXR15372_i: Hydrogen selenide:NADP+ oxidoreductase | 2 H(+) + 3 H2O + 3 NADP(+) + hydrogen selenide ⇌ 5 H(+) + selenous acid + 3 NADPH | intracellular | 1.8.1.2, 1.8.1.9 | Rmag_0044 | -
MNXR55908_i: ATP:selenate adenylyltransferase | 2 H(+) + selenic acid + ATP ⇌ 2 H(+) + diphosphate(3-) + adenosine 5'-phosphoselenate | intracellular | 2.7.7.4 | Rmag_0085 | -
MNXR59708_i: Selenomethionine:tRNAMet ligase (AMP-forming) | diphosphate(3-) + AMP + Sem-tRNA(Met) ⇌ L-selenomethionine + ATP + tRNA(Met) | intracellular | 6.1.1.10 | Rmag_0570 | -
MNXR61122_i: 5-methyltetrahydropteroyltri-L-glutamate:L-selenohomocysteine Se-methyltransferase | 5 H(+) + L-selenomethionine + tetrahydropteroyltri-L-glutamate(4-) ⇌ 5 H(+) + selenohomocysteine + 5-methyltetrahydropteroyltri-L-glutamate(4-) | intracellular | 2.1.1.13, 2.1.1.14 | Rmag_0985 | -
MNXR61128_i: methaneselenol:NADP+ oxidoreductase | 2 H2O + 2 NADP(+) + methylselenol ⇌ 2 H(+) + Methylselenic acid + 2 NADPH | intracellular | 1.8.1.9 | Rmag_0044 | -